# Cardiolipin Biosynthesis CL(a-13:0/i-12:0/a-13:0/i-15:0)[rac] (SMP0375147)

Organism: Homo sapiens
Category: Metabolite Pathway / Metabolic

## Description
Cardiolipin (CL) is an important component of the inner mitochondrial membrane where it constitutes about 20% of the total lipid composition. It is essential for the optimal function of numerous enzymes that are involved in mitochondrial energy metabolism (Wikipedia). Cardiolipin biosynthesis occurs mainly in the mitochondria, but there also exists an alternative synthesis route for CDP-diacylglycerol that takes place in the endoplasmic reticulum. This second route may supplement this pathway. All membrane-localized enzymes are coloured dark green in the image. First, dihydroxyacetone phosphate (or glycerone phosphate) from glycolysis is used by the cytosolic enzyme glycerol-3-phosphate dehydrogenase [NAD(+)] to synthesize sn-glycerol 3-phosphate. Second, the mitochondrial outer membrane enzyme glycerol-3-phosphate acyltransferase esterifies an acyl-group to the sn-1 position of sn-glycerol 3-phosphate to form 1-acyl-sn-glycerol 3-phosphate (lysophosphatidic acid or LPA). Third, the enzyme 1-acyl-sn-glycerol-3-phosphate acyltransferase converts LPA into phosphatidic acid (PA or 1,2-diacyl-sn-glycerol 3-phosphate) by esterifying an acyl-group to the sn-2 position of the glycerol backbone. PA is then transferred to the inner mitochondrial membrane to continue cardiolipin synthesis. Fourth, magnesium-dependent phosphatidate cytidylyltransferase catalyzes the conversion of PA into CDP-diacylglycerol. Fifth, CDP-diacylglycerol--glycerol-3-phosphate 3-phosphatidyltransferase synthesizes phosphatidylglycerophosphate (PGP). Sixth, phosphatidylglycerophosphatase and protein-tyrosine phosphatase dephosphorylates PGP to form phosphatidylglycerol (PG). Last, cardiolipin synthase catalyzes the synthesis of cardiolipin by transferring a phosphatidyl group from a second CDP-diacylglycerol to PG. It requires a divalent metal cation cofactor.

## Proteins
Glycerol-3-phosphate dehydrogenase [NAD(+)], cytoplasmic (GPD1, P21695); 1-Acyl-sn-glycerol-3-phosphate acyltransferase epsilon (AGPAT5, Q9NUQ2); Phosphatidate cytidylyltransferase 2 (CDS2, O95674); CDP-diacylglycerol--glycerol-3-phosphate 3-phosphatidyltransferase, mitochondrial (PGS1, Q32NB8); Phosphatidylglycerophosphatase and protein-tyrosine phosphatase 1 (PTPMT1, Q8WUK0); Cardiolipin synthase (CRLS1, Q9UJA2); Glycerol-3-phosphate acyltransferase

## Genes in the diagram
GPAM

## Metabolites
Anteisotridecanoyl-CoA; CDP-DG(a-13:0/i-12:0); CDP-DG(a-13:0/i-15:0); Coenzyme A; Cytidine monophosphate; Cytidine triphosphate; Dihydroxyacetone phosphate; Glycerol 3-phosphate; Hydrogen Ion; Isododecanoyl-CoA; LysoPA(a-13:0/0:0); NAD; NADH; PA(a-13:0/i-12:0); PG(16:0/16:0); PGP(a-13:0/i-12:0); Phosphate; Pyrophosphate; Water

## Reactions among these elements
1. Dihydroxyacetone phosphate + NADH => Glycerol 3-phosphate + NAD; catalyst: Glycerol-3-phosphate dehydrogenase [NAD(+)], cytoplasmic (GPD1)
2. Anteisotridecanoyl-CoA + Glycerol 3-phosphate => Coenzyme A + LysoPA(a-13:0/0:0); catalyst: Glycerol-3-phosphate acyltransferase (GPAM)
3. LysoPA(a-13:0/0:0) + Isododecanoyl-CoA => PA(a-13:0/i-12:0) + Coenzyme A; catalyst: 1-Acyl-sn-glycerol-3-phosphate acyltransferase epsilon (AGPAT5)
4. Cytidine triphosphate + PA(a-13:0/i-12:0) => Pyrophosphate + CDP-DG(a-13:0/i-12:0); catalyst: Phosphatidate cytidylyltransferase 2 (CDS2)
5. CDP-DG(a-13:0/i-12:0) + Glycerol 3-phosphate => PGP(a-13:0/i-12:0) + Cytidine monophosphate; catalyst: CDP-diacylglycerol--glycerol-3-phosphate 3-phosphatidyltransferase, mitochondrial (PGS1)

## References
PMID 16678169, PMID 21173190, PMID 22409430, PMID 18238778, PMID 16460752, PMID 24549054, PMID 7772607, PMID 14702039, PMID 17974005